miBC2022_Anaerotardibacter_muris_CLA_AA_M13-draft (thh32/MiMiC2): 3-hydroxypropanoate/4-hydroxybutanate cycle
Organism: an organism or community that the file does not name
4 reactions and 5 genes.

reaction | equation | compartment | EC | gene rule | PMID
3-Hydroxypropionyl-CoA hydro-lyase | 3-Hydroxypropanoyl-CoA <=> H2O + Acrylyl-CoA | cytosol | 4.2.1.116 | NODE_6_length_118137_cov_52.787489_75488_74715 | -
Acetyl-CoA carbon-dioxide ligase | Acetyl-CoA + carboxybiotin => Malonyl-CoA + BIOT | cytosol | 2.1.3.15 | NODE_4_length_184267_cov_51.118079_74619_73816 and NODE_4_length_184267_cov_51.118079_75885_75091 and NODE_8_length_82720_cov_50.464068_80701_82191 | -
biotin-carboxyl-carrier-protein:carbon-dioxide ligase (ADP-forming) | ATP + H2CO3 + Holo-[carboxylase] => H+ + ADP + Phosphate + Carboxybiotin-carboxyl-carrier protein | cytosol | 6.3.4.14 | NODE_8_length_82720_cov_50.464068_80701_82041 | -
Acetyl-CoA:carbon-dioxide ligase (ADP-forming) | Acetyl-CoA + Carboxybiotin-carboxyl-carrier protein => Malonyl-CoA + Holo-[carboxylase] | cytosol | 2.1.3.15 | NODE_4_length_184267_cov_51.118079_74619_73816 and NODE_4_length_184267_cov_51.118079_75885_75091 and NODE_8_length_82720_cov_50.464068_80701_82191 | -